One subsystem of Path2Models BMID000000140841, a genome-scale metabolic model of Macrococcus caseolyticus (strain JCSC5402): 2 reactions.
The model assigns no subsystems; reactions are grouped by the KEGG pathway of their KEGG reaction, so a group may be only a fragment of its pathway. Arrows are two-way because the pipeline did not curate directions.

- Geranyl diphosphate + H2O <-> diphosphate(3-) + (S)-linalool in the intracellular. geranyl-diphosphate diphosphate-lyase [(3S)-linalool-forming] (EC 4.2.3.-, 4.2.3.25), no gene assigned. KEGG R07631.
- Geranyl diphosphate + H2O <-> diphosphate(3-) + (R)-linalool in the intracellular. geranyl-diphosphate diphosphate-lyase [(3R)-linalool-forming] (EC 4.2.3.26), no gene assigned. KEGG R07632.

Subsystem: Monoterpenoid biosynthesis